One subsystem of SRR9274755.asm1 (Gibbons-Lab/2021_microbiome_course_data), a genome-scale metabolic model of an organism or community that the file does not name: 16 reactions and 17 genes.
The model file names no subsystems; reactions are grouped by the subsystem or pathway that their identifiers have in BiGG, VMH, KEGG or MetaCyc, so a group may be only a fragment of its pathway.

1. Alcohol dehydrogenase (butanol) NADP depnedent, EC 1.1.1.-, 1.1.1.1, 1.1.1.188, 1.1.1.2, 1.1.1.21
   Butanol + NADP+ -> Butanal + H+ + NADPH  (cytosol)
   Genes: k141_79_163

2. Butanol synthase, EC 1.1.1.-
   Butanal + H+ + NADH <-> 1-Butanol + NAD+  (cytosol)
   Genes: k141_117_6 or k141_79_153 or k141_79_163

3. Butanol synthase (NADPH), EC 1.1.1.-, 1.1.1.1, 1.1.1.188, 1.1.1.2, 1.1.1.21
   Butanal + H+ + NADPH -> 1-Butanol + NADP+  (cytosol)
   Genes: k141_79_163

4. 3-HYDROXYBUTYRATE-DEHYDROGENASE-RXN, EC 1.1.1.30
   (R)-3-Hydroxybutanoate + NAD+ <-> Acetoacetate + H+ + NADH  (cytosol)
   Genes: k141_65_138 or k141_92_13 or k141_93_13

5. R R  butanediol dehydrogenase, EC 1.1.1.4
   R R 2 3 Butanediol + NAD+ <-> R Acetoin + H+ + NADH  (cytosol)
   Genes: k141_61_2 or k141_93_10

6. Acetoin dehydrogenase, EC 1.1.1.303
   R Acetoin + NAD+ -> Diacetyl + H+ + NADH  (cytosol)
   Genes: k141_93_13

7. ACTD_1
   Diacetyl + NADH + H+ -> R Acetoin + NAD+  (cytosol)
   Genes: k141_56_32

8. SAOR
   Diacetyl + NADH + H+ -> S-acetoin + NAD+  (cytosol)
   Genes: k141_56_32

9. AAAN
   Acetaldehyde + Acetyl-CoA + H+ + NADH <-> S-acetoin + CoA + NAD+  (cytosol)
   Genes: k141_65_141

10. Butyrate kinase, EC 2.7.2.7
   ATP + Butyrate (n-C4:0) <-> ADP + Butanoyl phosphate  (cytosol)
   Genes: k141_79_77

11. Phosphate butyryltransferase, EC 2.3.1.19
   Butanoyl-CoA + Phosphate <-> Butanoyl phosphate + CoA  (cytosol)
   Genes: k141_109_8 or k141_79_78

12. HCO3 equilibration reaction, EC 4.2.1.1
   CO2 + H2O <-> H+ + Bicarbonate  (cytosol)
   Genes: k141_65_170 or k141_88_52 (can also be spontaneous)

13. HMGL_2
   Hydroxymethylglutaryl CoA -> Acetoacetate + Acetyl-CoA  (cytosol)
   Genes: k141_41_4

14. T2ECR
   Crotonoyl-CoA + H+ + NADPH -> Butanoyl-CoA + NADP+  (cytosol)
   Genes: k141_88_34

15. BNOCA
   Butanoyl-CoA + H+ + NADPH -> Butanal + CoA + NADP+  (cytosol)
   Genes: k141_79_163

16. Butyryl-coA reductase (NADH), EC 1.2.1.10, 1.2.1.57, 1.2.1.87
   Butanoyl-CoA + H+ + NADH -> Butanal + CoA + NAD+  (cytosol)
   Genes: k141_79_163

Subsystem: Butanoate metabolism